Nicotinate and nicotinamide metabolism in an organism or community that the file does not name
Subsystem of bin_151 (hariszaf/microbetag), a genome-scale metabolic model of an organism or community that the file does not name. It holds 13 reactions and 17 genes.
The model file names no subsystems; reactions are grouped by the subsystem or pathway that their identifiers have in BiGG, VMH, KEGG or MetaCyc, so a group may be only a fragment of its pathway.

- Nicotinamide ribonucleotide + H2O → N-Ribosylnicotinamide + Phosphate in the cytosol. Nicotinamide ribonucleotide phosphohydrolase (EC 3.1.3.5), encoded by bin_151.peg.25 or bin_151.peg.1037 or bin_151.peg.997 or bin_151.peg.1608 or bin_151.peg.312.
- Phosphate + N-Ribosylnicotinamide ⇌ H+ + Nicotinamide + Ribose 1-phosphate in the cytosol. N-Ribosylnicotinamide:orthophosphate ribosyltransferase (EC 2.4.2.1), encoded by bin_151.peg.1484 or bin_151.peg.1398 or bin_151.peg.2252 or bin_151.peg.2252.
- Nicotinamide + H2O → Niacin + NH3 in the cytosol. Nicotinamide amidohydrolase (EC 3.5.1.19, 3.5.1.4), encoded by bin_151.peg.1804.
- H2O + ATP + PRPP + Niacin → ADP + Phosphate + PPi + H+ + Nicotinate ribonucleotide in the cytosol. nicotinic acid mononucleotide pyrophosphorylase (EC 2.4.2.11, 6.3.4.21), encoded by bin_151.peg.1323 or bin_151.peg.491.
- Nicotinate ribonucleotide + H2O → Nicotinate D-ribonucleoside + Phosphate in the cytosol. Nicotinate D-ribonucleotide phosphohydrolase (EC 3.1.3.5), encoded by bin_151.peg.25 or bin_151.peg.1037 or bin_151.peg.997 or bin_151.peg.1608 or bin_151.peg.808 or bin_151.peg.312.
- Phosphate + Nicotinate D-ribonucleoside ⇌ H+ + Niacin + Ribose 1-phosphate in the cytosol. Nicotinate D-ribonucleoside:orthophosphate ribosyltransferase (EC 2.4.2.1), encoded by bin_151.peg.1484 or bin_151.peg.1398 or bin_151.peg.2252.
- PPi + Nicotinate ribonucleotide ⇌ PRPP + Niacin in the cytosol. Nicotinate D-ribonucleotide:diphosphate phosphoribosyltransferase (EC 2.4.2.11), encoded by bin_151.peg.1323 or bin_151.peg.491.
- H2O + Nicotinamide ribonucleotide ⇌ NH3 + Nicotinate ribonucleotide in the cytosol. Nicotinamide-D-ribonucleotide amidohydrolase (EC 3.5.1.42), encoded by bin_151.peg.633.
- ATP + Nicotinate ribonucleotide ⇌ Deamido-NAD + PPi in the cytosol. ATP:nicotinamide-nucleotide adenylyltransferase (EC 2.7.7.1, 2.7.7.18), encoded by bin_151.peg.2480.
- ATP + NH3 + Deamido-NAD → NAD + PPi + AMP + 2 H+ in the cytosol. deamido-NAD+:ammonia ligase (AMP-forming) (EC 6.3.1.5, 6.3.5.1), encoded by bin_151.peg.1593 or bin_151.peg.1386.
- ATP + Nicotinamide ribonucleotide → NAD + PPi in the cytosol. ATP:nicotinamide-nucleotide adenylyltransferase (EC 2.7.7.1, 2.7.7.18), encoded by bin_151.peg.2480.
- ATP + NAD → NADP + ADP + H+ in the cytosol. ATP:NAD+ 2'-phosphotransferase (EC 2.7.1.23), encoded by bin_151.peg.266.
- H2O + NADP → NAD + Phosphate in the cytosol. NADP+ 2'-phosphohydrolase (EC 3.1.3.-, 3.1.3.2), no gene assigned.